Pathway: Biosynthesis of various plant secondary metabolites - Streptococcus pneumoniae A026 (serotype 19F)
KEGG pathway spnn00999
Organism: Streptococcus pneumoniae A026 (serotype 19F) (Prokaryotes > Bacteria > Bacilli > Streptococcus)
Derived from the reference map by orthology, which does not show that the pathway is active here.
Class: Metabolism > Biosynthesis of other secondary metabolites

## Reactions
* L-Methionine => S-Adenosyl-L-methionine. Orthophosphate + Diphosphate + S-Adenosyl-L-methionine <=> ATP + L-Methionine + H2O (R00177, EC 2.5.1.6). Catalysed by S-adenosylmethionine synthetase: T308_03560.
